Pathway: Microbial metabolism in diverse environments - Halomonas halophila (part 1 of 2)
KEGG pathway hhao01120
Organism: Halomonas halophila (Prokaryotes > Bacteria > other Gammaproteobacteria > Halomonas)
Genes are placed on KEGG's reference pathway by orthology. The organism may not use every step.
Class: Pathway map

## Pentose phosphate pathway (Pentose phosphate cycle) (module M00004, complete in this genome)
1) beta-D-Glucose 6-phosphate <=> D-Glucono-1,5-lactone 6-phosphate. beta-D-Glucose 6-phosphate + NADP+ <=> D-Glucono-1,5-lactone 6-phosphate + NADPH + H+ (R02736, EC 1.1.1.363, 1.1.1.49). Catalysed by glucose-6-phosphate 1-dehydrogenase: zwf (QWG60_03615). Alternatively: beta-D-Glucose 6-phosphate + NAD+ <=> D-Glucono-1,5-lactone 6-phosphate + NADH + H+ (R10907, EC 1.1.1.363). Catalysed by glucose-6-phosphate 1-dehydrogenase: zwf.
2) D-Glucono-1,5-lactone 6-phosphate <=> 6-Phospho-D-gluconate. D-Glucono-1,5-lactone 6-phosphate + H2O <=> 6-Phospho-D-gluconate (R02035, EC 3.1.1.31). Catalysed by 6-phosphogluconolactonase: pgl (QWG60_03620).
3) 6-Phospho-D-gluconate <=> D-Ribulose 5-phosphate. 6-Phospho-D-gluconate + NADP+ <=> D-Ribulose 5-phosphate + CO2 + NADPH + H+ (R01528, EC 1.1.1.44). Catalysed by 6-phosphogluconate dehydrogenase: gnd (QWG60_01950). Alternatively: 6-Phospho-D-gluconate + NAD+ <=> D-Ribulose 5-phosphate + CO2 + NADH + H+ (R10221, EC 1.1.1.343). Catalysed by 6-phosphogluconate dehydrogenase: gnd.
4) D-Ribulose 5-phosphate <=> D-Xylulose 5-phosphate (R01529, EC 5.1.3.1). Catalysed by ribulose-phosphate 3-epimerase: rpe (QWG60_12575).
5) From the product of step 3: D-Ribulose 5-phosphate <=> D-Ribose 5-phosphate. D-Ribose 5-phosphate <=> D-Ribulose 5-phosphate (R01056, EC 5.3.1.6). Catalysed by ribose 5-phosphate isomerase A: rpiA (QWG60_00130).
6) D-Ribose 5-phosphate + D-Xylulose 5-phosphate <=> Sedoheptulose 7-phosphate + D-Glyceraldehyde 3-phosphate. Sedoheptulose 7-phosphate + D-Glyceraldehyde 3-phosphate <=> D-Ribose 5-phosphate + D-Xylulose 5-phosphate (R01641, EC 2.2.1.1). Catalysed by transketolase: tkt (QWG60_01235).
7) Sedoheptulose 7-phosphate + D-Glyceraldehyde 3-phosphate <=> D-Erythrose 4-phosphate + D-Fructose 6-phosphate (R08575, EC 2.2.1.2). Catalysed by transaldolase: tal (QWG60_06620).
8) D-Erythrose 4-phosphate + D-Xylulose 5-phosphate <=> D-Fructose 6-phosphate + D-Glyceraldehyde 3-phosphate. D-Fructose 6-phosphate + D-Glyceraldehyde 3-phosphate <=> D-Erythrose 4-phosphate + D-Xylulose 5-phosphate (R01067, EC 2.2.1.1). Catalysed by transketolase: tkt.
9) D-Fructose 6-phosphate <=> alpha-D-Glucose 6-phosphate. alpha-D-Glucose 6-phosphate <=> D-Fructose 6-phosphate (R13199, EC 5.3.1.9). Catalysed by glucose-6-phosphate isomerase: pgi (QWG60_04105), pgi (QWG60_15885).
10) alpha-D-Glucose 6-phosphate <=> beta-D-Glucose 6-phosphate (R02739, EC 5.1.3.15, 5.3.1.9). Catalysed by glucose-6-phosphate 1-epimerase: QWG60_03665; glucose-6-phosphate isomerase: pgi.

## Methylcitrate cycle (module M00982, complete in this genome)
1) Oxaloacetate + Propanoyl-CoA <=> 2-Methylcitrate. 2-Methylcitrate + CoA <=> Propanoyl-CoA + Oxaloacetate + H2O (R00931, EC 2.3.3.5). Catalysed by 2-methylcitrate synthase: prpC (QWG60_12450).
2) 2-Methylcitrate <=> 2-Methyl-trans-aconitate. 2-Methylcitrate <=> 2-Methyl-trans-aconitate + H2O (R11263, EC 4.2.1.117). Catalysed by 2-methylcitrate dehydratase (2-methyl-trans-aconitate forming): acnD (QWG60_12445).
3) 2-Methyl-trans-aconitate <=> (Z)-But-2-ene-1,2,3-tricarboxylate (R11264, EC 5.3.3.-). Catalysed by 2-methylaconitate isomerase: prpF (QWG60_12440).
4) (Z)-But-2-ene-1,2,3-tricarboxylate <=> (2S,3R)-3-Hydroxybutane-1,2,3-tricarboxylate. (2S,3R)-3-Hydroxybutane-1,2,3-tricarboxylate <=> (Z)-But-2-ene-1,2,3-tricarboxylate + H2O (R04425, EC 4.2.1.99). Catalysed by aconitate hydratase 2 / 2-methylisocitrate dehydratase: acnB (QWG60_07680); aconitate hydratase A / 2-methylisocitrate dehydratase: acnA (QWG60_14545).
5) (2S,3R)-3-Hydroxybutane-1,2,3-tricarboxylate <=> Succinate. (2S,3R)-3-Hydroxybutane-1,2,3-tricarboxylate <=> Pyruvate + Succinate (R00409, EC 4.1.3.30). Catalysed by isocitrate/methylisocitrate lyase: QWG60_06185; methylisocitrate lyase: prpB (QWG60_12455).
6) Succinate <=> Fumarate. Quinone + Succinate <=> Hydroquinone + Fumarate (R02164, EC 1.3.5.1). Catalysed by succinate dehydrogenase flavoprotein subunit: sdhA (QWG60_05975); succinate dehydrogenase iron-sulfur subunit: QWG60_05980; succinate dehydrogenase cytochrome b subunit: sdhC (QWG60_05965); succinate dehydrogenase membrane anchor subunit: sdhD (QWG60_05970).
7) Fumarate <=> (S)-Malate. (S)-Malate <=> Fumarate + H2O (R01082, EC 4.2.1.2). Catalysed by fumarate hydratase, class I: QWG60_08200; fumarate hydratase, class II: QWG60_07510.
8) (S)-Malate <=> Oxaloacetate. (S)-Malate + NAD+ <=> Oxaloacetate + NADH + H+ (R00342, EC 1.1.1.37). Catalysed by malate dehydrogenase: QWG60_03965.

## Ectoine biosynthesis, aspartate => ectoine (module M00033, complete in this genome)
1) L-Aspartate <=> 4-Phospho-L-aspartate. ATP + L-Aspartate <=> ADP + 4-Phospho-L-aspartate (R00480, EC 2.7.2.4). Catalysed by aspartate kinase: QWG60_14165.
2) 4-Phospho-L-aspartate <=> L-Aspartate 4-semialdehyde. L-Aspartate 4-semialdehyde + Orthophosphate + NADP+ <=> 4-Phospho-L-aspartate + NADPH + H+ (R02291, EC 1.2.1.11). Catalysed by aspartate-semialdehyde dehydrogenase: asd (QWG60_07185).
3) L-Aspartate 4-semialdehyde <=> L-2,4-Diaminobutanoate. L-Glutamate + L-Aspartate 4-semialdehyde <=> 2-Oxoglutarate + L-2,4-Diaminobutanoate (R06977, EC 2.6.1.76). Catalysed by diaminobutyrate-2-oxoglutarate transaminase: ectB (QWG60_08410); L-2,4-diaminobutyrate transaminase: QWG60_03480.
4) L-2,4-Diaminobutanoate <=> N(gamma)-Acetyldiaminobutyrate. L-2,4-Diaminobutanoate + Acetyl-CoA <=> N(gamma)-Acetyldiaminobutyrate + CoA (R06978, EC 2.3.1.178). Catalysed by L-2,4-diaminobutyric acid acetyltransferase: ectA (QWG60_08405).
5) N(gamma)-Acetyldiaminobutyrate <=> Ectoine. N(gamma)-Acetyldiaminobutyrate <=> H2O + Ectoine (R06979, EC 4.2.1.108). Catalysed by L-ectoine synthase: QWG60_08415.

## Entner-Doudoroff pathway, glucose-6P => glyceraldehyde-3P + pyruvate (module M00008, complete in this genome)
1) beta-D-Glucose 6-phosphate <=> D-Glucono-1,5-lactone 6-phosphate. Reaction R02736 (zwf), as in step 1 of module M00004.
2) D-Glucono-1,5-lactone 6-phosphate <=> 6-Phospho-D-gluconate. Reaction R02035 (pgl), as in step 2 of module M00004.
3) 6-Phospho-D-gluconate <=> 2-Dehydro-3-deoxy-6-phospho-D-gluconate. 6-Phospho-D-gluconate <=> 2-Dehydro-3-deoxy-6-phospho-D-gluconate + H2O (R02036, EC 4.2.1.12). Catalysed by phosphogluconate dehydratase: edd (QWG60_03675).
4) 2-Dehydro-3-deoxy-6-phospho-D-gluconate <=> D-Glyceraldehyde 3-phosphate + Pyruvate (R05605, EC 4.1.2.14). Catalysed by 2-dehydro-3-deoxyphosphogluconate aldolase / (4S)-4-hydroxy-2-oxoglutarate aldolase: QWG60_03625.

## Ectoine degradation, ectoine => aspartate (module M00919, complete in this genome)
1) Ectoine <=> N(alpha)-Acetyl-L-2,4-diaminobutyrate. Ectoine + H2O <=> N(alpha)-Acetyl-L-2,4-diaminobutyrate (R09800, EC 3.5.4.44). Catalysed by ectoine hydrolase: doeA (QWG60_03440).
2) N(alpha)-Acetyl-L-2,4-diaminobutyrate <=> L-2,4-Diaminobutanoate. N(alpha)-Acetyl-L-2,4-diaminobutyrate + H2O <=> L-2,4-Diaminobutanoate + Acetate (R09801, EC 3.5.1.125). Catalysed by N2-acetyl-L-2,4-diaminobutanoate deacetylase: doeB (QWG60_03445).
3) L-2,4-Diaminobutanoate <=> L-Aspartate 4-semialdehyde. Reaction R06977 (ectB, QWG60_03480), as in step 3 of module M00033.
4) L-Aspartate 4-semialdehyde <=> L-Aspartate. L-Aspartate 4-semialdehyde + NAD+ + H2O <=> L-Aspartate + NADH + H+ (R09805, EC 1.2.1.-). Catalysed by aspartate-semialdehyde dehydrogenase: QWG60_03475.

## Dissimilatory nitrate reduction, nitrate => ammonia (module M00530, complete in this genome)
1) Nitrate <=> Nitrite. Nitrite + Acceptor + H2O <=> Nitrate + Reduced acceptor (R00798, EC 1.7.99.-). Catalysed by nitrate reductase / nitrite oxidoreductase, alpha subunit: QWG60_00720; nitrate reductase / nitrite oxidoreductase, beta subunit: narH (QWG60_00725); assimilatory nitrate reductase catalytic subunit: QWG60_04950; nitrate reductase gamma subunit: narI (QWG60_00735). Alternatively: Nitrate + Hydroquinone <=> Nitrite + Quinone + H2O (R09497, EC 1.7.5.1). Catalysed by nitrate reductase / nitrite oxidoreductase, alpha subunit: QWG60_00720; nitrate reductase / nitrite oxidoreductase, beta subunit: narH; nitrate reductase gamma subunit: narI.
2) Nitrite <=> Ammonia. Ammonia + 3 NAD+ + 2 H2O <=> Nitrite + 3 NADH + 3 H+ (R00787, EC 1.7.1.15, 1.7.1.4). Catalysed by nitrite reductase (NADH) large subunit: nirB (QWG60_04930); nitrite reductase (NADH) small subunit: nirD (QWG60_04925); nitrite reductase [NAD(P)H] large subunit: QWG60_04935.

## Reductive pentose phosphate cycle (Calvin cycle) (module M00165, partly present)
1) CO2 + D-Ribulose 1,5-bisphosphate <=> 3-Phospho-D-glycerate. Reaction R00024. No gene is listed for this step.
2) 3-Phospho-D-glycerate <=> 3-Phospho-D-glyceroyl phosphate. ATP + 3-Phospho-D-glycerate <=> ADP + 3-Phospho-D-glyceroyl phosphate (R01512, EC 2.7.2.3). Catalysed by phosphoglycerate kinase: QWG60_01205.
3) 3-Phospho-D-glyceroyl phosphate <=> D-Glyceraldehyde 3-phosphate. D-Glyceraldehyde 3-phosphate + Orthophosphate + NAD+ <=> 3-Phospho-D-glyceroyl phosphate + NADH + H+ (R01061, EC 1.2.1.12). Catalysed by glyceraldehyde 3-phosphate dehydrogenase (phosphorylating): QWG60_07070, gap (QWG60_15870).
4) D-Glyceraldehyde 3-phosphate <=> Glycerone phosphate (R01015, EC 5.3.1.1). Catalysed by triosephosphate isomerase (TIM): tpiA (QWG60_15730).
5) D-Glyceraldehyde 3-phosphate + Glycerone phosphate <=> D-Fructose 1,6-bisphosphate. D-Fructose 1,6-bisphosphate <=> Glycerone phosphate + D-Glyceraldehyde 3-phosphate (R01068, EC 4.1.2.13). Catalysed by fructose-bisphosphate aldolase, class II: fba (QWG60_01200); fructose-bisphosphate aldolase, class I: QWG60_01225.
6) D-Fructose 1,6-bisphosphate <=> D-Fructose 6-phosphate. Reaction R00762. No gene is listed for this step.
7) D-Fructose 6-phosphate + D-Glyceraldehyde 3-phosphate <=> D-Erythrose 4-phosphate + D-Xylulose 5-phosphate. Reaction R01067 (tkt), as in step 8 of module M00004.
8) D-Erythrose 4-phosphate + Glycerone phosphate <=> Sedoheptulose 1,7-bisphosphate. Sedoheptulose 1,7-bisphosphate <=> Glycerone phosphate + D-Erythrose 4-phosphate (R01829, EC 4.1.2.13). Catalysed by fructose-bisphosphate aldolase, class II: fba; fructose-bisphosphate aldolase, class I: QWG60_01225.
9) From the product of step 7: D-Erythrose 4-phosphate + D-Fructose 6-phosphate <=> Sedoheptulose 7-phosphate + D-Glyceraldehyde 3-phosphate. Reaction R08575 (tal), as in step 7 of module M00004.
10) From the product of step 8: Sedoheptulose 1,7-bisphosphate <=> Sedoheptulose 7-phosphate. Reaction R01845. No gene is listed for this step.
11) Sedoheptulose 7-phosphate + D-Glyceraldehyde 3-phosphate <=> D-Ribose 5-phosphate + D-Xylulose 5-phosphate. Reaction R01641 (tkt), as in step 6 of module M00004.
12) D-Ribose 5-phosphate <=> D-Ribulose 5-phosphate. Reaction R01056 (rpiA), as in step 5 of module M00004.
13) From the product of step 11: D-Xylulose 5-phosphate <=> D-Ribulose 5-phosphate. Reaction R01529 (rpe), as in step 4 of module M00004.
14) D-Ribulose 5-phosphate <=> D-Ribulose 1,5-bisphosphate. ATP + D-Ribulose 5-phosphate <=> ADP + D-Ribulose 1,5-bisphosphate (R01523, EC 2.7.1.19). Catalysed by phosphoribulokinase: QWG60_13150.

## Reductive citrate cycle (Arnon-Buchanan cycle) (module M00173, partly present)
1) Acetyl-CoA <=> Pyruvate. Reaction R01196 or R10866. No gene is listed for this step.
2) Pyruvate <=> Phosphoenolpyruvate. ATP + Pyruvate + H2O <=> AMP + Phosphoenolpyruvate + Orthophosphate (R00199, EC 2.7.9.2). Catalysed by pyruvate, water dikinase: ppsA (QWG60_07645).
3) Phosphoenolpyruvate <=> Oxaloacetate. Orthophosphate + Oxaloacetate <=> H2O + Phosphoenolpyruvate + CO2 (R00345, EC 4.1.1.31). Catalysed by phosphoenolpyruvate carboxylase: ppc (QWG60_10465).
4) Oxaloacetate <=> (S)-Malate. Reaction R00342 (QWG60_03965), as in step 8 of module M00982.
5) (S)-Malate <=> Fumarate. Reaction R01082 (QWG60_08200, QWG60_07510), as in step 7 of module M00982.
6) Fumarate <=> Succinate. Reaction R02164 (sdhA, QWG60_05980, sdhC, sdhD), as in step 6 of module M00982.
7) Succinate <=> Succinyl-CoA. ATP + Succinate + CoA <=> ADP + Orthophosphate + Succinyl-CoA (R00405, EC 6.2.1.5). Catalysed by succinyl-CoA synthetase alpha subunit: sucD (QWG60_06005); succinyl-CoA synthetase beta subunit: sucC (QWG60_06000).
8) Succinyl-CoA <=> 2-Oxoglutarate. Reaction R01197. No gene is listed for this step.
9) 2-Oxoglutarate <=> Isocitrate. Isocitrate + NADP+ <=> 2-Oxoglutarate + CO2 + NADPH + H+ (R00267, EC 1.1.1.42). Catalysed by isocitrate dehydrogenase: QWG60_04835, QWG60_06225.
10) Isocitrate <=> cis-Aconitate. Isocitrate <=> cis-Aconitate + H2O (R01900, EC 4.2.1.3). Catalysed by aconitate hydratase: acnA; aconitate hydratase 2 / 2-methylisocitrate dehydratase: acnB.
11) cis-Aconitate <=> Citrate. Citrate <=> cis-Aconitate + H2O (R01325, EC 4.2.1.3). Catalysed by aconitate hydratase: acnA; aconitate hydratase 2 / 2-methylisocitrate dehydratase: acnB.
12) Citrate <=> (3S)-Citryl-CoA. Reaction R01322. No gene is listed for this step.
13) (3S)-Citryl-CoA <=> Oxaloacetate + Acetyl-CoA. Reaction R00354. No gene is listed for this step.

## Formaldehyde assimilation, serine pathway (module M00346, partly present)
1) Glycine <=> L-Serine. 5,10-Methylenetetrahydrofolate + Glycine + H2O <=> Tetrahydrofolate + L-Serine (R00945, EC 2.1.2.1). Catalysed by glycine hydroxymethyltransferase: glyA (QWG60_03800), glyA (QWG60_12920).
2) L-Serine <=> Hydroxypyruvate. Reaction R00588. No gene is listed for this step.
3) Hydroxypyruvate <=> D-Glycerate. D-Glycerate + NAD+ <=> Hydroxypyruvate + NADH + H+ (R01388, EC 1.1.1.29, 1.1.1.81). Catalysed by glycerate dehydrogenase: QWG60_08245; glyoxylate/hydroxypyruvate reductase: QWG60_03425.
4) D-Glycerate <=> 2-Phospho-D-glycerate. D-Glycerate + ATP <=> 2-Phospho-D-glycerate + ADP (R08572, EC 2.7.1.165). Catalysed by glycerate 2-kinase: QWG60_03165.
5) 2-Phospho-D-glycerate <=> Phosphoenolpyruvate. 2-Phospho-D-glycerate <=> Phosphoenolpyruvate + H2O (R00658, EC 4.2.1.11). Catalysed by enolase 1/2/3: eno (QWG60_14200).
6) Phosphoenolpyruvate <=> Oxaloacetate. Reaction R00345 (ppc), as in step 3 of module M00173.
7) Oxaloacetate <=> (S)-Malate. Reaction R00342 (QWG60_03965), as in step 8 of module M00982.
8) (S)-Malate <=> L-Malyl-CoA. Reaction R01256. No gene is listed for this step.
9) L-Malyl-CoA <=> Glyoxylate. Reaction R00473. No gene is listed for this step.
10) Glyoxylate <=> Glycine. Reaction R00588. No gene is listed for this step.

## Lysine degradation, bacteria, L-lysine => D-lysine => succinate (module M00960, partly present)
1) L-Lysine <=> D-Lysine (R00460, EC 5.1.1.10). Catalysed by amino-acid racemase: QWG60_05555.
2) D-Lysine <=> 6-Amino-2-oxohexanoate (R13034). Catalysed by D-lysine oxidase: QWG60_09025.
3) 6-Amino-2-oxohexanoate => Delta1-Piperideine-2-carboxylate. 6-Amino-2-oxohexanoate <=> Delta1-Piperideine-2-carboxylate + H2O (R04175). Non-enzymatic.
4) Delta1-Piperideine-2-carboxylate <=> L-Pipecolate. L-Pipecolate + NADP+ <=> Delta1-Piperideine-2-carboxylate + NADPH + H+ (R02203, EC 1.5.1.21). Catalysed by delta1-piperideine-2-carboxylate reductase: QWG60_12680.
5) L-Pipecolate <=> (S)-2,3,4,5-Tetrahydropyridine-2-carboxylate. Reaction R08414. No gene is listed for this step.
6) (S)-2,3,4,5-Tetrahydropyridine-2-carboxylate => L-2-Aminoadipate 6-semialdehyde. Reaction R02317. No gene is listed for this step.
7) L-2-Aminoadipate 6-semialdehyde <=> L-2-Aminoadipate. Reaction R13037. No gene is listed for this step.
8) L-2-Aminoadipate <=> 2-Oxoadipate. Reaction R01939. No gene is listed for this step.
9) 2-Oxoadipate <=> (R)-2-Hydroxyglutarate. 2-Oxoadipate + Oxygen <=> (R)-2-Hydroxyglutarate + CO2 (R13011, EC 1.13.11.93). Catalysed by 2-oxoadipate dioxygenase/decarboxylase: QWG60_00745.
10) (R)-2-Hydroxyglutarate <=> 2-Oxoglutarate (R13036, EC 1.1.-.-). Catalysed by (R)-2-hydroxyglutarate dehydrogenase: QWG60_12500.
11) 2-Oxoglutarate <=> Succinate. Glutarate + 2-Oxoglutarate + Oxygen <=> (S)-2-Hydroxyglutarate + Succinate + CO2 (R12216, EC 1.14.11.64). Catalysed by glutarate dioxygenase: glaH (QWG60_02875).

## Assimilatory sulfate reduction, sulfate => H2S (module M00176, partly present)
1) Sulfate <=> Adenylyl sulfate. ATP + Sulfate <=> Diphosphate + Adenylyl sulfate (R00529, EC 2.7.7.4). Catalysed by bifunctional enzyme CysN/CysC: cysN (QWG60_09095); sulfate adenylyltransferase subunit 1: cysN (QWG60_04090); sulfate adenylyltransferase subunit 2: cysD (QWG60_04085), cysD (QWG60_09105).
2) Adenylyl sulfate <=> 3'-Phosphoadenylyl sulfate. ATP + Adenylyl sulfate <=> ADP + 3'-Phosphoadenylyl sulfate (R00509, EC 2.7.1.25). Catalysed by bifunctional enzyme CysN/CysC: cysN.
3) 3'-Phosphoadenylyl sulfate <=> Sulfite. Thioredoxin + 3'-Phosphoadenylyl sulfate <=> Thioredoxin disulfide + Sulfite + Adenosine 3',5'-bisphosphate (R02021, EC 1.8.4.8). Catalysed by phosphoadenosine phosphosulfate reductase: QWG60_12470.
4) Sulfite <=> Hydrogen sulfide. Hydrogen sulfide + 3 NADP+ + 3 H2O <=> Sulfite + 3 NADPH + 3 H+ (R00858, EC 1.8.1.2). Catalysed by sulfite reductase (NADPH) hemoprotein beta-component: QWG60_08495.

## Dimethylsulfoniopropionate (DMSP) degradation, cleavage pathway, DMSP => acetyl-CoA (module M00991, partly present)
1) S,S-Dimethyl-beta-propiothetin <=> Dimethyl sulfide + 3-Hydroxypropanoate. Reaction R13452. No gene is listed for this step.
2) 3-Hydroxypropanoate <=> 3-Oxopropanoate (R13457). Catalysed by 3-hydroxypropionate dehydrogenase: QWG60_04895.
3) 3-Oxopropanoate <=> Acetyl-CoA. 3-Oxopropanoate + CoA + NAD+ <=> Acetyl-CoA + CO2 + NADH + H+ (R00705, EC 1.2.1.18, 1.2.1.27). Catalysed by malonate-semialdehyde dehydrogenase (acetylating) / methylmalonate-semialdehyde dehydrogenase: QWG60_02835, QWG60_11945, QWG60_12275. Alternatively: 3-Oxopropanoate + CoA + NADP+ <=> Acetyl-CoA + CO2 + NADPH + H+ (R00706, EC 1.2.1.18). Catalysed by malonate-semialdehyde dehydrogenase (acetylating) / methylmalonate-semialdehyde dehydrogenase: QWG60_02835, QWG60_11945, QWG60_12275.

## Further reactions
  Acetyl-CoA <=> Malonyl-CoA. ATP + Acetyl-CoA + HCO3- <=> ADP + Orthophosphate + Malonyl-CoA (R00742, EC 6.4.1.2). Catalysed by acetyl-CoA carboxylase, biotin carboxylase subunit: accC (QWG60_06825); acetyl-CoA carboxylase carboxyl transferase subunit alpha: QWG60_14405; acetyl-CoA carboxylase carboxyl transferase subunit beta: accD (QWG60_07215); acetyl-CoA carboxylase biotin carboxyl carrier protein: accB (QWG60_06830).
  3-Hydroxypropionyl-CoA <=> Propenoyl-CoA. 3-Hydroxypropionyl-CoA <=> Propenoyl-CoA + H2O (R03045, EC 4.2.1.17). Catalysed by 3-hydroxyacyl-CoA dehydrogenase / enoyl-CoA hydratase / 3-hydroxybutyryl-CoA epimerase / enoyl-CoA isomerase: fadB (QWG60_12325).
  Propenoyl-CoA <=> Propanoyl-CoA. Propanoyl-CoA + NADP+ <=> Propenoyl-CoA + NADPH + H+ (R00919, EC 1.3.1.-). Catalysed by acrylyl-CoA reductase (NADPH): QWG60_02395.
  Crotonoyl-CoA <=> (S)-3-Hydroxybutanoyl-CoA. (S)-3-Hydroxybutanoyl-CoA <=> Crotonoyl-CoA + H2O (R03026, EC 4.2.1.17). Catalysed by 3-hydroxyacyl-CoA dehydrogenase / enoyl-CoA hydratase / 3-hydroxybutyryl-CoA epimerase / enoyl-CoA isomerase: fadB.
  (S)-3-Hydroxybutanoyl-CoA <=> Acetoacetyl-CoA. (S)-3-Hydroxybutanoyl-CoA + NAD+ <=> Acetoacetyl-CoA + NADH + H+ (R01975, EC 1.1.1.35). Catalysed by 3-hydroxyacyl-CoA dehydrogenase / enoyl-CoA hydratase / 3-hydroxybutyryl-CoA epimerase / enoyl-CoA isomerase: fadB.
  Acetoacetyl-CoA <=> Acetyl-CoA. 2 Acetyl-CoA <=> CoA + Acetoacetyl-CoA (R00238, EC 2.3.1.16, 2.3.1.9). Catalysed by acetyl-CoA C-acetyltransferase: QWG60_06690, QWG60_15670; acetyl-CoA acyltransferase: fadA (QWG60_12320).
  2-Hydroxymuconate <=> gamma-Oxalocrotonate (R03966, EC 5.3.2.6). Catalysed by 4-oxalocrotonate tautomerase: QWG60_11165.
  2-Hydroxy-5-methyl-cis,cis-muconate <=> 2-Oxo-5-methyl-cis-muconate (R05389, EC 5.3.2.6). Catalysed by 4-oxalocrotonate tautomerase: QWG60_11165.
  Acetoacetyl-CoA <=> (R)-3-Hydroxybutanoyl-CoA. (R)-3-Hydroxybutanoyl-CoA + NADP+ <=> Acetoacetyl-CoA + NADPH + H+ (R01977, EC 1.1.1.36). Catalysed by acetoacetyl-CoA reductase: phbB (QWG60_14810).
  Oxaloacetate + Acetyl-CoA <=> Citrate. Citrate + CoA <=> Acetyl-CoA + H2O + Oxaloacetate (R00351, EC 2.3.3.1, 2.3.3.5). Catalysed by citrate synthase: gltA (QWG60_05960); 2-methylcitrate synthase: prpC.
  Isocitrate <=> Oxalosuccinate. Isocitrate + NADP+ <=> Oxalosuccinate + NADPH + H+ (R01899, EC 1.1.1.42). Catalysed by isocitrate dehydrogenase: QWG60_04835, QWG60_06225.
  Oxalosuccinate <=> 2-Oxoglutarate. Oxalosuccinate <=> 2-Oxoglutarate + CO2 (R00268, EC 1.1.1.42). Catalysed by isocitrate dehydrogenase: QWG60_04835, QWG60_06225.
  2-Oxoglutarate <=> L-Glutamate. L-Glutamate + NADP+ + H2O <=> 2-Oxoglutarate + Ammonia + NADPH + H+ (R00248, EC 1.4.1.13). Catalysed by glutamate synthase (NADPH) large chain: gltB (QWG60_14220); glutamate synthase (NADPH) small chain: QWG60_14215.
  5-Oxopentanoate <=> Glutarate. 5-Oxopentanoate + NAD+ + H2O <=> Glutarate + NADH + H+ (R02401, EC 1.2.1.20). Catalysed by succinate-semialdehyde dehydrogenase / glutarate-semialdehyde dehydrogenase: QWG60_06125, QWG60_06800.
  (S)-2-Hydroxyglutarate <=> 2-Oxoglutarate. (S)-2-Hydroxyglutarate + Quinone <=> 2-Oxoglutarate + Hydroquinone (R12217, EC 1.1.5.13). Catalysed by (S)-2-hydroxyglutarate dehydrogenase: lhgO (QWG60_02880).
  Glutarate <=> Glutaryl-CoA. Glutarate + Succinyl-CoA <=> Glutaryl-CoA + Succinate (R13035, EC 2.8.3.-). Catalysed by glutaryl-CoA transferase: QWG60_07635.
  Glutaryl-CoA <=> Crotonoyl-CoA. Glutaryl-CoA + Electron-transferring flavoprotein <=> Crotonoyl-CoA + Reduced electron-transferring flavoprotein + CO2 (R02488, EC 1.3.8.6). Catalysed by glutaryl-CoA dehydrogenase: QWG60_07630.
  5-Carboxy-2-pentenoyl-CoA <=> (3S)-3-Hydroxyadipyl-CoA. 5-Carboxy-2-pentenoyl-CoA + H2O <=> (3S)-3-Hydroxyadipyl-CoA (R06942, EC 4.2.1.17). Catalysed by 3-hydroxyacyl-CoA dehydrogenase / enoyl-CoA hydratase / 3-hydroxybutyryl-CoA epimerase / enoyl-CoA isomerase: fadB.
  (3S)-3-Hydroxyadipyl-CoA <=> 3-Oxoadipyl-CoA. (3S)-3-Hydroxyadipyl-CoA + NAD+ <=> 3-Oxoadipyl-CoA + NADH + H+ (R06941, EC 1.1.1.157, 1.1.1.35). Catalysed by 3-hydroxybutyryl-CoA dehydrogenase: QWG60_05535; 3-hydroxyacyl-CoA dehydrogenase / enoyl-CoA hydratase / 3-hydroxybutyryl-CoA epimerase / enoyl-CoA isomerase: fadB.
  3-Oxoadipyl-CoA <=> Succinyl-CoA. Succinyl-CoA + Acetyl-CoA <=> CoA + 3-Oxoadipyl-CoA (R00829, EC 2.3.1.16, 2.3.1.174). Catalysed by acetyl-CoA acyltransferase: fadA; 3-oxoadipyl-CoA thiolase: pcaF (QWG60_01740).
  Acetate <=> Acetyl-CoA. ATP + Acetate + CoA <=> AMP + Diphosphate + Acetyl-CoA (R00235, EC 6.2.1.1). Catalysed by acetyl-CoA synthetase: QWG60_06700, acs (QWG60_13500).
  10-Formyltetrahydrofolate <=> 5,10-Methenyltetrahydrofolate. 5,10-Methenyltetrahydrofolate + H2O <=> 10-Formyltetrahydrofolate + H+ (R01655, EC 3.5.4.9). Catalysed by methylenetetrahydrofolate dehydrogenase (NADP+) / methenyltetrahydrofolate cyclohydrolase: folD (QWG60_08995).
  5,10-Methenyltetrahydrofolate <=> 5,10-Methylenetetrahydrofolate. 5,10-Methylenetetrahydrofolate + NADP+ <=> 5,10-Methenyltetrahydrofolate + NADPH (R01220, EC 1.5.1.5). Catalysed by methylenetetrahydrofolate dehydrogenase (NADP+) / methenyltetrahydrofolate cyclohydrolase: folD.
  5,10-Methylenetetrahydrofolate <=> 5-Methyltetrahydrofolate. 5-Methyltetrahydrofolate + NAD+ <=> 5,10-Methylenetetrahydrofolate + NADH + H+ (R07168, EC 1.5.1.54). Catalysed by methylenetetrahydrofolate reductase (NADH): metF (QWG60_01265).
  (2R)-3-Sulfolactate <=> 3-Sulfopyruvate. (2R)-3-Sulfolactate + NAD+ <=> 3-Sulfopyruvate + NADH + H+ (R07136, EC 1.1.1.37). Catalysed by malate dehydrogenase: QWG60_03965.
  D-Galactonate <=> 2-Dehydro-3-deoxy-D-galactonate. D-Galactonate <=> 2-Dehydro-3-deoxy-D-galactonate + H2O (R03033, EC 4.2.1.6). Catalysed by galactonate dehydratase: dgoD (QWG60_03590).
  D-Fructose 6-phosphate <=> D-Fructose 1,6-bisphosphate. ATP + D-Fructose 6-phosphate <=> ADP + D-Fructose 1,6-bisphosphate (R00756, EC 2.7.1.11). Catalysed by ATP-dependent phosphofructokinase / diphosphate-dependent phosphofructokinase: QWG60_06855.
  Oxaloacetate <=> Phosphoenolpyruvate. ATP + Oxaloacetate <=> ADP + Phosphoenolpyruvate + CO2 (R00341, EC 4.1.1.49). Catalysed by phosphoenolpyruvate carboxykinase (ATP): QWG60_03935.
  (S)-Malate <=> Pyruvate + CO2. (S)-Malate + NADP+ <=> Pyruvate + CO2 + NADPH + H+ (R00216, EC 1.1.1.40). Catalysed by malate dehydrogenase (oxaloacetate-decarboxylating)(NADP+): QWG60_14270.
  2-Oxo-2,3-dihydrofuran-5-acetate <=> 3-Oxoadipate. 2-Oxo-2,3-dihydrofuran-5-acetate + H2O <=> 3-Oxoadipate (R02991, EC 3.1.1.24). Catalysed by 3-oxoadipate enol-lactonase / 4-carboxymuconolactone decarboxylase: QWG60_01745.
  3-(Methylthio)propanoyl-CoA <=> 3-(Methylthio)acryloyl-CoA. 3-(Methylthio)propanoyl-CoA + Acceptor <=> 3-(Methylthio)acryloyl-CoA + Reduced acceptor (R11130, EC 1.3.99.41). Catalysed by 3-(methylsulfanyl)propanoyl-CoA dehydrogenase: QWG60_05530.
  Nitrite <=> Ammonia. Ammonia + 3 NADP+ + 2 H2O <=> Nitrite + 3 NADPH + 3 H+ (R00789, EC 1.7.1.4). Catalysed by nitrite reductase [NAD(P)H] large subunit: QWG60_04935.
  Acetaldehyde <=> Acetate. Acetaldehyde + NAD+ + H2O <=> Acetate + NADH + H+ (R00710, EC 1.2.1.3). Catalysed by alcohol / (R,R)-butanediol / aldehyde dehydrogenase: QWG60_05550.
  Acetaldehyde <=> Acetate. Acetaldehyde + NADP+ + H2O <=> Acetate + NADPH + H+ (R00711, EC 1.2.1.-). Catalysed by aldehyde dehydrogenase: QWG60_03300.
  Glycolaldehyde <=> Glycolate. Glycolaldehyde + NAD+ + H2O <=> Glycolate + NADH + H+ (R01333, EC 1.2.1.21). Catalysed by lactaldehyde dehydrogenase / glycolaldehyde dehydrogenase: aldA (QWG60_05025).
  Glycolate <=> Glyoxylate. Glycolate + NADP+ <=> Glyoxylate + NADPH + H+ (R00465, EC 1.1.1.79). Catalysed by glyoxylate/hydroxypyruvate reductase: QWG60_03425.
  Glycolate <=> Glyoxylate. Glycolate + Oxygen <=> Glyoxylate + Hydrogen peroxide (R00475, EC 1.1.3.15). Catalysed by glycolate dehydrogenase FAD-linked subunit: glcD (QWG60_03070); glycolate dehydrogenase FAD-binding subunit: glcE (QWG60_03065); glycolate dehydrogenase iron-sulfur subunit: glcF (QWG60_03060).
  Glycolate <=> Glyoxylate. Glycolate + Acceptor <=> Glyoxylate + Reduced acceptor (R00476, EC 1.1.99.14). Catalysed by glycolate dehydrogenase FAD-linked subunit: glcD; glycolate dehydrogenase FAD-binding subunit: glcE; glycolate dehydrogenase iron-sulfur subunit: glcF.
  Glycolate <=> Glyoxylate. Glycolate + NAD+ <=> Glyoxylate + NADH + H+ (R00717, EC 1.1.1.29). Catalysed by glycerate dehydrogenase: QWG60_08245.
  Succinate <=> Succinyl-CoA. Succinyl-CoA + Acetate <=> Acetyl-CoA + Succinate (R10343, EC 2.8.3.18). Catalysed by succinyl-CoA:acetate CoA-transferase: QWG60_10405.
  Fumarate + Acetoacetate <=> 4-Fumarylacetoacetate. Acetoacetate + Fumarate <=> 4-Fumarylacetoacetate + H2O (R01364, EC 3.7.1.2). Catalysed by fumarylacetoacetate (FAA) hydrolase: QWG60_00325.
  (S)-Malate <=> Glyoxylate. (S)-Malate + CoA <=> Acetyl-CoA + H2O + Glyoxylate (R00472, EC 2.3.3.9). Catalysed by malate synthase: QWG60_16095.
  Pyruvate <=> Phosphoenolpyruvate. ATP + Pyruvate <=> ADP + Phosphoenolpyruvate (R00200, EC 2.7.1.40). Catalysed by pyruvate kinase: pyk (QWG60_03170), pyk (QWG60_15875).
